model_updatedBiggDatabase (BioSystemsUM/bit-analysis): Exchange and demand reactions
Organism: an organism or community that the file does not name
252 reactions.

Boundary reactions, lysosome, leaves the system: hmz l Hemozoin.
Boundary reactions, extracellular space, closed by default: arg L e L-Arginine; gam e D-Glucosamine; hxan e Hypoxanthine; met L e L-Methionine; cys L e L-Cysteine; man e D-Mannose; ala L e L-Alanine; ptrc e Putrescine; pydx e Pyridoxal; uri e Uridine; dopa e Dopamine; etha e Ethanolamine; gly e Glycine; spmd e Spermidine; ade e Adenine; nac e Nicotinate; 4pyrdx e 4-Pyridoxate; adn e Adenosine; ins e Inosine; acnam e N-Acetylneuraminate; gal e D-Galactose; glyc e Glycerol; thm e Thiamin; ncam e Nicotinamide; ascb L e L-Ascorbate; pydam e Pyridoxamine; pydxn e Pyridoxine; orot_e_Orotate C5H3N2O4.
Boundary reactions, extracellular space, both ways: mg2 e Magnesium; pi e Phosphate; cobalt2 e Co2+; mn2 e Manganese; 5fthf e 5-Formyltetrahydrofolate; phe L e L-Phenylalanine; dhpt e Dihydropteroate; mobd e Molybdate; tungs e Tungstate; 4ahmmp e 4-Amino-5-hydroxymethyl-2-methylpyrimidine; zn2 e Zinc; nh4 e Ammonium; cu2 e Copper; Hb e Hemoglobin; ca2 e Calcium; glc D e D-Glucose; so4 e Sulfate; na1 e Sodium; k e Potassium; cl e Chloride; 4abz e 4-Aminobenzoate; lipoate e Lipoate; mthgxl e Methylglyoxal.
Boundary reactions, extracellular space, leaves the system: tartr D e D-tartrate; 2ameph e 2-Aminoethylphosphonate; cys D e D-Cysteine; aso3 e Arsenite; tcb e Tricarballylate; feroxGfe e Ferrioxamine-G-fe; mso3 e Methanesulfonate; lac L e L-Lactate; csn e Cytosine; h2 e Hydrogen; frulys e Fructoselysine; peamn e Phenethylamine; leu L e L-Leucine; glcn e D-Gluconate; fol e Folate; 4abut e 4-Aminobutanoate; 23dappa e 2,3-diaminopropionate; dgsn e Deoxyguanosine; pyr e Pyruvate; fe3dcit e Fe(III)dicitrate; dad 2 e Deoxyadenosine; g3pi e Sn-Glycero-3-phospho-1-inositol; 12ppd S e (S)-Propane-1,2-diol; g3ps e Glycerophosphoserine; pep e Phosphoenolpyruvate; agm e Agmatine; progly e L-Prolinylglycine; ura e Uracil; 2ddglcn e 2-Dehydro-3-deoxy-D-gluconate; sulfac e Sulfoacetate; metsox R L e L-methionine-R-sulfoxide; glyald e D-Glyceraldehyde; colipaOAmin_e_Membrane LPS mixture min; fum e Fumarate; ethso3 e Ethanesulfonate; airs e Aminoimidazole-riboside; salchs4fe e Salmochelin-S4-Fe-III; salchs2 e Salmochelin-S2; fruur e D-Fructuronate; feroxE e Ferrioxamine-E; glyc R e (R)-Glycerate; asp L e L-Aspartate; crn e L-Carnitine; 3hpppn e 3-(3-hydroxy-phenyl)propionate; colipaOA_e_Membrane LPS mixture; xyl D e D-Xylose; 34dhpac e 3,4-Dihydroxyphenylacetaldehyde; g3pg e Glycerophosphoglycerol; tma e Trimethylamine; butso3 e Butanesulfonate; acald e Acetaldehyde; feroxB e Ferrioxamine-B; cu e Cu+; LalaDgluMdap e L-alanine-D-glutamate-meso-2,6-diaminoheptanedioate; gsn e Guanosine; arab L e L-Arabinose; 23dhb e 2,3-Dihydroxybenzoate; duri e Deoxyuridine; acmum e N-Acetylmuramate; adocbl e Adenosylcobalamin; cit e Citrate; xtsn e Xanthosine; tyr L e L-Tyrosine; galt e Galactitol; pacald e Phenylacetaldehyde; salchs4 e Salmochelin-S4; ala B e Beta-Alanine; mnl e D-Mannitol; so3 e Sulfite; glcr e D-Glucarate; pro L e L-Proline; tag D e D-Tagatose; salchsx e Salmochelin-SX; 4hthr e 4-Hydroxy-L-threonine; tet e Tetrathionate; 26dap M e Meso-2,6-Diaminoheptanedioate; manglyc e 2(alpha-D-Mannosyl)-D-glycerate; acon C e Cis-Aconitate; mal L e L-Malate; g3pc e Sn-Glycero-3-phosphocholine; acser e O-Acetyl-L-serine; feenter e Fe-enterobactin; gbbtn e Gamma-butyrobetaine; no3 e Nitrate; ppal e Propanal; succ e Succinate; tartr L e L-tartrate; akg e 2-Oxoglutarate; asn L e L-Asparagine; idon L e L-Idonate; gln L e L-Glutamine; dha e Dihydroxyacetone; galctn L e L-Galactonate; cpgn e Coprogen; indole e Indole; salchs2fe e Salmochelin-S2-Fe-III; 12ppd R e (R)-Propane-1,2-diol; sbt D e D-Sorbitol; cbi e Cobinamide; udpg e UDPglucose; 3pg e 3-Phospho-D-glycerate; fru e D-Fructose; cytd e Cytidine; alltn e Allantoin; cbl1 e Cob(I)alamin; enter e Enterochelin; val L e L-Valine; acmana e N-Acetyl-D-mannosamine; LalaDgluMdapDala e L-alanine-D-glutamate-meso-2,6-diaminoheptanedioate-D-alanine; 15dap e 1,5-Diaminopentane; g3pe e Sn-Glycero-3-phosphoethanolamine; acac e Acetoacetate; ppt e Phosphonate; colipa20Oag e O-antigen-x20-core-oligosaccharide-lipid-A; ile L e L-Isoleucine; glu L e L-Glutamate; frmd e Formamide; feroxBfe e Ferrioxamine-B-fe; tton e Trithionate; arbtn fe3 e Aerobactin; fe3hox e Fe(III)hydroxamate; his L e L-Histidine; xylu L e L-Xylulose; gua e Guanine; acgam e N-Acetyl-D-glucosamine; oaa e Oxaloacetate; hom L e L-Homoserine; galur e D-Galacturonate; ser D e D-Serine; no2 e Nitrite; psclys e Psicoselysine; tyrp e Phosphotyrosine; feroxEfe e Ferrioxamine-E-fe; cd2 e Cadmium; uacgam e UDP-N-acetyl-D-glucosamine; xan e Xanthine; ac e Acetate; din e Deoxyinosine; all D e D-Allose; pppn e Phenylpropanoate; lac D e D-Lactate; guln L e L-gulonate; maltttr e Maltotetraose; dcyt e Deoxycytidine; orn e Ornithine; pser L e O-Phospho-L-serine; feroxG e Ferrioxamine-G; inost e Myo-Inositol; eca4colipamin_e_Enterobacterial-common-antigen-x4-minimal core-oligosaccharide-lipid-A; thr L e L-Threonine.
Boundary reactions, extracellular space, leaves the system: lys L e L-Lysine; malthx e Maltohexaose; galctn D e D-Galactonate; alaala e D-Alanyl-D-alanine; hco3 e Bicarbonate; fald e Formaldehyde; tre e Trehalose; rib D e D-Ribose; ala D e D-Alanine; ser L e L-Serine; acgal e N-Acetyl-D-galactosamine; etoh e Ethanol; met D e D-Methionine; mal D e D-Malate; maltpt e Maltopentaose; pnto R e (R)-Pantothenate; tsul e Thiosulfate; dxyl e 1-deoxy-D-xylulose; udpglcur e UDP-D-glucuronate; fecrm e Ferrichrome; udpgal e UDPgalactose; 4hoxpacd e 4-Hydroxyphenylacetaldehyde; rmn e L-Rhamnose; 5dglcn e 5-Dehydro-D-gluconate; trp L e L-Tryptophan; 14glucan e 1,4-alpha-D-glucan; udpacgal e UDP-N-acetyl-D-galactosamine; remnant1 e Residual-atoms-of-reaction-DMBZIDSYN; for e Formate; ni2 e Nickel; ag e Silver; galct D e D-Galactarate; fuc L e L-Fucose; mmet e S-Methyl-L-methionine; tym e Tyramine; skm e Shikimate; glcur e D-Glucuronate; lyx L e L-Lyxose; icit e Isocitrate.
Boundary reactions, cytosol, leaves the system: oxptn c 5-Oxopentanoate; oxam c Oxamate; 5drib c 5'-deoxyribose; hcys L c L-Homocysteine; hmfurn c 4-hydroxy-5-methyl-3(2H)-furanone; gcald c Glycolaldehyde.
Boundary reactions, cytosol, both ways: thbpt4acam c Tetrahydrobiopterin-4a-carbinolamine; dhbpt c 6,7-Dihydrobiopterin; thbpt c Tetrahydrobiopterin; citr L c L-Citrulline.
Boundary reactions, chloroplast, both ways: accoa h Acetyl-CoA.